AGORA2 Enterococcus faecalis OG1RF ATCC 47077: Pentose phosphate pathway
Organism: Enterococcus faecalis OG1RF ATCC 47077
19 reactions and 16 genes.

- ATP + 2-deoxy-D-ribose -> 2-deoxy-D-ribose 5-phosphate(2-) + ADP + proton in the cytosol. Deoxyribokinase (EC 2.7.1.15), encoded by 474186.10.peg.2216.
- 2-deoxy-D-ribose 5-phosphate(2-) <-> Acetaldehyde + Glyceraldehyde 3-phosphate in the cytosol. 2-Deoxy-D-ribose-5-phosphate acetaldehyde-lyase (EC 4.1.2.4), encoded by 474186.10.peg.119.
- alpha-D-Ribose 5-phosphate + D-xylulose 5-phosphate(2-) <-> Glyceraldehyde 3-phosphate + Sedoheptulose 7-phosphate in the cytosol. Transketolase (EC 2.2.1.1), encoded by 474186.5.1262_42.peg.
- D-Erythrose 4-phosphate + D-xylulose 5-phosphate(2-) <-> D-Fructose 6-phosphate + Glyceraldehyde 3-phosphate in the cytosol. Transketolase (EC 2.2.1.1), encoded by 474186.5.1262_42.peg.
- ATP + Sedoheptulose 7-phosphate -> ADP + proton + Sedoheptulose 1,7-bisphosphate in the cytosol. ATPSedoheptulose 7-phosphate 1-phosphotransferase (EC 2.7.1.11), encoded by 474186.10.peg.766.
- Sedoheptulose 1,7-bisphosphate <-> Dihydroxyacetone phosphate + D-Erythrose 4-phosphate in the cytosol. Sedoheptulose 1,7-bisphosphate D-glyceraldehyde-3-phosphate-lyase (EC 4.1.2.13), encoded by 474186.10.peg.928.
- 2-Deoxy-D-ribose 1-phosphate <-> 2-deoxy-D-ribose 5-phosphate(2-) in the cytosol. 2-Deoxy-D-Ribose 1-Phosphate 1, 5-Phosphomutase Ec:5.4.2.7, encoded by 474186.10.peg.131.
- D-Glucose 6-phosphate + Nicotinamide adenine dinucleotide phosphate -> 6-phospho-D-glucono-1,5-lactone + proton + Nicotinamide adenine dinucleotide phosphate - reduced in the cytosol. glucose 6-phosphate dehydrogenase, encoded by 474186.10.peg.725.
- 6-phospho-D-glucono-1,5-lactone + Water -> 6-Phospho-D-gluconate + proton in the cytosol. 6-Phosphogluconolactonase (EC 3.1.1.31), encoded by 474186.5.1536_32.peg.
- 6-Phospho-D-gluconate -> 2-Dehydro-3-deoxy-D-gluconate 6-phosphate + Water in the cytosol. 6-phosphogluconate dehydratase (EC 4.2.1.12), no gene assigned.
- 2-Dehydro-3-deoxy-D-gluconate 6-phosphate -> Glyceraldehyde 3-phosphate + Pyruvate in the cytosol. 2-dehydro-3-deoxy-phosphogluconate aldolase (EC 4.1.2.14), no gene assigned.
- 6-Phospho-D-gluconate + Nicotinamide adenine dinucleotide phosphate -> Carbon dioxide + Nicotinamide adenine dinucleotide phosphate - reduced + D-ribulose 5-phosphate(2-) in the cytosol. Phosphogluconate Dehydrogenase (EC 1.1.1.351, 1.1.1.44), encoded by 474186.5.2352_18.peg or 474186.5.762_18.peg.
- D-ribulose 5-phosphate(2-) <-> D-xylulose 5-phosphate(2-) in the cytosol. Ribulose 5-Phosphate 3-Epimerase (EC 5.1.3.1), encoded by 474186.10.peg.1214 or 474186.10.peg.2355.
- alpha-D-Ribose 5-phosphate <-> D-ribulose 5-phosphate(2-) in the cytosol. Ribose-5-Phosphate Isomerase (EC 5.3.1.6), encoded by 474186.5.141_39.peg.
- D-glucose [extracellular space] + Water [extracellular space] + Ubiquinone-8 [cytosol] -> D-gluconate [extracellular space] + proton [extracellular space] + Ubiquinol-8 [cytosol]. Glucose dehydrogenase (ubiquinone-8 as acceptor), no gene assigned.
- ATP + D-gluconate -> 6-Phospho-D-gluconate + ADP + proton in the cytosol. gluconokinase (EC 2.7.1.12), encoded by 474186.10.peg.2459.
- alpha-D-Ribose 1-phosphate <-> alpha-D-Ribose 5-phosphate in the cytosol. Phosphopentomutase (EC 5.4.2.-, 5.4.2.2, 5.4.2.7), encoded by 474186.10.peg.131.
- ATP + alpha-D-Ribose 5-phosphate <-> AMP + proton + 5-Phospho-alpha-D-ribose 1-diphosphate in the cytosol. Phosphoribosylpyrophosphate Synthetase (EC 2.7.6.1), encoded by 474186.10.peg.2400 or 474186.10.peg.1645.
- ATP + D-ribose -> ADP + proton + alpha-D-Ribose 5-phosphate in the cytosol. Ribokinase (EC 2.7.1.15), encoded by 474186.10.peg.2216.

Genes: 474186.10.peg.2216, 474186.10.peg.119, 474186.10.peg.928, 474186.10.peg.725, 474186.5.2352_18.peg, 474186.5.762_18.peg, 474186.10.peg.2459, 474186.10.peg.766, 474186.5.1536_32.peg, 474186.10.peg.131, 474186.10.peg.2400, 474186.10.peg.1645, 474186.10.peg.1214, 474186.10.peg.2355, 474186.5.141_39.peg, 474186.5.1262_42.peg